One subsystem of ModelinRefCondition (bgoli/cbmpy-dev), a genome-scale metabolic model of an organism or community that the file does not name: 19 reactions.
The model file names no subsystems; reactions are grouped by the subsystem or pathway that their identifiers have in BiGG, VMH, KEGG or MetaCyc, so a group may be only a fragment of its pathway.

reaction | equation | compartment | EC | gene rule | PMID
Seryl-tRNA synthetase | ATP + L-Serine + tRNA(Ser) → Diphosphate + AMP + L-Seryl-tRNA(Ser) | cytosol | 6.1.1.11 | - | -
Threonyl-tRNA synthetase | ATP + L-Threonine + tRNA(Thr) → Diphosphate + AMP + L-Threonyl-tRNA(Thr) | cytosol | 6.1.1.3 | - | -
Prolyl-tRNA synthetase | ATP + L-Proline + tRNA(Pro) → Diphosphate + AMP + L-Prolyl-tRNA(Pro) | cytosol | 6.1.1.15 | - | -
Tryptophanyl-tRNA synthetase | ATP + L-Tryptophan + tRNA(Trp) → Diphosphate + AMP + L-Tryptophanyl-tRNA(Trp) | cytosol | 6.1.1.2 | - | -
Aspartyl-tRNA synthetase | ATP + L-Aspartate + tRNA(Asp) → Diphosphate + AMP + L-Aspartyl-tRNA(Asp) | cytosol | 6.1.1.12, 6.1.1.23 | - | -
Alanyl-tRNA synthetase | ATP + L-Alanine + tRNA(Ala) → Diphosphate + AMP + L-Alanyl-tRNA(Ala) | cytosol | 6.1.1.7 | - | -
Asparaginyl-tRNA synthetase | ATP + L-Asparagine + tRNA(Asn) → Diphosphate + AMP + L-Asparaginyl-tRNA(Asn) | cytosol | 6.1.1.22 | - | -
Arginyl-tRNA synthetase | ATP + L-Arginine + tRNA(Arg) → Diphosphate + AMP + L-Arginyl-tRNA(Arg) | cytosol | 6.1.1.19 | - | -
Lysyl-tRNA synthetase | ATP + L-Lysine + tRNA(Lys) → Diphosphate + AMP + L-Lysine-tRNA (Lys) | cytosol | 6.1.1.6 | - | -
Isoleucyl-tRNA synthetase | ATP + L-Isoleucine + tRNA(Ile) → Diphosphate + AMP + L-Isoleucyl-tRNA(Ile) | cytosol | 6.1.1.5 | - | -
Leucyl-tRNA synthetase | ATP + L-Leucine + tRNA(Leu) → Diphosphate + AMP + L-Leucyl-tRNA(Leu) | cytosol | 6.1.1.4 | - | -
Glycyl-tRNA synthetase | ATP + Glycine + tRNA(Gly) → Diphosphate + AMP + Glycyl-tRNA(Gly) | cytosol | 6.1.1.14 | - | -
Histidyl-tRNA synthetase | ATP + L-Histidine + tRNA(His) → Diphosphate + AMP + L-Histidyl-tRNA(His) | cytosol | 6.1.1.21 | - | -
Cysteinyl-tRNA synthetase | ATP + L-Cysteine + tRNA(Cys) → Diphosphate + AMP + L-Cysteinyl-tRNA(Cys) | cytosol | 6.1.1.15, 6.1.1.16 | - | -
Methionyl-tRNA synthetase | ATP + L-Methionine + tRNA(Met) → Diphosphate + AMP + L-Methionyl-tRNA (Met) | cytosol | 6.1.1.10 | - | -
Methionyl-tRNA formyltransferase | 10-Formyltetrahydrofolate + L-Methionyl-tRNA (Met) → H+ + 5,6,7,8-Tetrahydrofolate + N-Formylmethionyl-tRNA | cytosol | 2.1.2.9 | - | -
tyrosyl-tRNA synthetase | ATP + L-Tyrosine + tRNA(Tyr) → Diphosphate + AMP + L-Tyrosyl-tRNA(Tyr) | cytosol | 6.1.1.1 | - | -
Valyl-tRNA synthetase | ATP + L-Valine + tRNA(Val) → Diphosphate + AMP + L-Valyl-tRNA(Val) | cytosol | 6.1.1.9 | - | -
Phenylalanyl-tRNA synthetase | ATP + L-Phenylalanine + tRNA(Phe) ⇌ Diphosphate + AMP + L-Phenylalanyl-tRNA(Phe) | cytosol | 6.1.1.20 | - | -

Subsystem: tRNA charging